EMBL GEMs Prevotella dentalis DSM 3688: Transport, Outer Membrane Porin
Organism: Prevotella dentalis DSM 3688
80 reactions and 2 genes.
The model file names no subsystems; reactions are grouped by the subsystem or pathway that their identifiers have in BiGG, VMH, KEGG or MetaCyc, so a group may be only a fragment of its pathway.

- 2',3'-Cyclic AMP [extracellular space] <=> 2',3'-Cyclic AMP [periplasm]. 23cAMP transport via diffusion (extracellular to periplasm), no gene assigned.
- 2',3'-Cyclic CMP [extracellular space] <=> 2',3'-Cyclic CMP [periplasm]. 23cCMP transport via diffusion (extracellular to periplasm), no gene assigned.
- 2',3'-Cyclic GMP [extracellular space] <=> 2',3'-Cyclic GMP [periplasm]. 23cGMP transport via diffusion (extracellular to periplasm), no gene assigned.
- 2',3'-Cyclic UMP [extracellular space] <=> 2',3'-Cyclic UMP [periplasm]. 23cUMP transport via diffusion (extracellular to periplasm), no gene assigned.
- L-alanine-D-glutamate-meso-2,6-diaminoheptanedioate [extracellular space] <=> L-alanine-D-glutamate-meso-2,6-diaminoheptanedioate [periplasm]. LalaDgluMdap (tripeptide) transport via diffusion (extracellular to periplasm), no gene assigned.
- L-alanine-D-glutamate-meso-2,6-diaminoheptanedioate-D-alanine [extracellular space] <=> L-alanine-D-glutamate-meso-2,6-diaminoheptanedioate-D-alanine [periplasm]. LalaDgluMdapDala (pentapeptide) transport via diffusion (extracellular to periplasm), no gene assigned.
- N-Acetyl-D-glucosamine [extracellular space] <=> N-Acetyl-D-glucosamine [periplasm]. N-Acetyl-D-glucosamine transport via diffusion (extracellular to periplasm), no gene assigned.
- Acetate [extracellular space] <=> Acetate [periplasm]. Acetate transport via diffusion (extracellular to periplasm), encoded by WP_005844881.1.
- Adenine [extracellular space] <=> Adenine [periplasm]. Adenine transport via diffusion (extracellular to periplasm), no gene assigned.
- D-Alanyl-D-alanine [extracellular space] <=> D-Alanyl-D-alanine [periplasm]. D-alanyl-D-alanine (DalaDala) transport via diffusion (extracellular to periplasm), no gene assigned.
- N-Acetyl-D-glucosamine(anhydrous)N-Acetylmuramic acid [extracellular space] <=> N-Acetyl-D-glucosamine(anhydrous)N-Acetylmuramic acid [periplasm]. GlcNAc-anhMurNAc transport via diffusion (extracellular to periplasm), no gene assigned.
- L-Asparagine [extracellular space] <=> L-Asparagine [periplasm]. L-asparagine transport via diffusion (extracellular to periplasm), no gene assigned.
- L-Aspartate [extracellular space] <=> L-Aspartate [periplasm]. L-aspartate transport via diffusion (extracellular to periplasm), no gene assigned.
- Butyrate (n-C4:0) [extracellular space] <=> Butyrate (n-C4:0) [periplasm]. Butyrate transport via diffusion (extracellular to periplasm), encoded by WP_005844881.1.
- Calcium [extracellular space] <=> Calcium [periplasm]. Calcium (Ca+2) transport via diffusion (extracellular to periplasm) (EC 3.6.3.8), encoded by WP_005844881.1.
- Cadmium [extracellular space] <=> Cadmium [periplasm]. Cadmium (Cd+2) transport via diffusion (extracellular to periplasm), encoded by WP_005844881.1.
- Chloride [extracellular space] <=> Chloride [periplasm]. Chloride (Cl-1) transport via diffusion (extracellular to periplasm), encoded by WP_005844881.1.
- CO2 [extracellular space] <=> CO2 [periplasm]. CO2 transport via diffusion (extracellular to periplasm), encoded by WP_005844881.1.
- Co2+ [extracellular space] <=> Co2+ [periplasm]. Cobalt (Co+2) transport via diffusion (extracellular to periplasm), encoded by WP_005844881.1.
- Cu2+ [extracellular space] <=> Cu2+ [periplasm]. Copper (Cu+2) transport via diffusion (extracellular to periplasm), encoded by WP_005844881.1.
- D-Alanine [extracellular space] <=> D-Alanine [periplasm]. D-Alanine transport via diffusion (extracellular to periplasm), no gene assigned.
- DAMP [extracellular space] <=> DAMP [periplasm]. DAMP transport via diffusion (extracellular to periplasm), no gene assigned.
- D Arabinose [extracellular space] <=> D Arabinose [periplasm]. D-arabinose transport via diffusion (extracellular to periplasm), no gene assigned.
- DCMP [extracellular space] <=> DCMP [periplasm]. DCMP transport via diffusion (extracellular to periplasm), no gene assigned.
- DGMP [extracellular space] <=> DGMP [periplasm]. DGMP transport via diffusion (extracellular to periplasm), no gene assigned.
- DIMP [extracellular space] <=> DIMP [periplasm]. DIMP transport via diffusion (extracellular to periplasm), no gene assigned.
- Deoxyribose [extracellular space] <=> Deoxyribose [periplasm]. Deoxyribose transport via diffusion extracellular to periplasm, no gene assigned.
- DUMP [extracellular space] <=> DUMP [periplasm]. DUMP transport via diffusion (extracellular to periplasm), no gene assigned.
- Ethanol [extracellular space] <=> Ethanol [periplasm]. Ethanol transport via diffusion (extracellular to periplasm), encoded by WP_005844881.1.
- Fe2+ [extracellular space] <=> Fe2+ [periplasm]. Iron (II) transport via diffusion (extracellular to periplasm), encoded by WP_005844881.1.
- Fe3+ [extracellular space] <=> Fe3+ [periplasm]. Iron (III) transport via diffusion (extracellular to periplasm), encoded by WP_005844881.1.
- Formate [extracellular space] <=> Formate [periplasm]. Formate transport via diffusion (extracellular to periplasm), encoded by WP_005844881.1.
- L-Fucose [extracellular space] <=> L-Fucose [periplasm]. L-fucose transport via diffusion (extracellular to periplasm), no gene assigned.
- Sn-Glycero-3-phosphoethanolamine [extracellular space] <=> Sn-Glycero-3-phosphoethanolamine [periplasm]. Glycero-3-phosphoethanolamine transport via diffusion (extracellular to periplasm), no gene assigned.
- Beta D-Galactose [extracellular space] <=> Beta D-Galactose [periplasm]. Beta D-galactose transport via diffusion (extracellular to periplasm), no gene assigned.
- D-Galactose [extracellular space] <=> D-Galactose [periplasm]. D-galactose transport via diffusion (extracellular to periplasm), no gene assigned.
- D-Galacturonate [extracellular space] <=> D-Galacturonate [periplasm]. D-galacturonate transport via diffusion (extracellular to periplasm), encoded by WP_005844881.1.
- D-Glucose [extracellular space] <=> D-Glucose [periplasm]. Glucose transport via diffusion (extracellular to periplasm), no gene assigned.
- D-Glucuronate [extracellular space] <=> D-Glucuronate [periplasm]. D-glucuronat transport via diffusion (extracellular to periplasm), encoded by WP_005844881.1.
- L-Glutamine [extracellular space] <=> L-Glutamine [periplasm]. L-glutamine transport via diffusion (extracellular to periplasm), no gene assigned.
- L-Glutamate [extracellular space] <=> L-Glutamate [periplasm]. L-glutamate transport via diffusion (extracellular to periplasm), no gene assigned.
- (R)-Glycerate [extracellular space] <=> (R)-Glycerate [periplasm]. D-glycerate transport via diffusion (extracellular to periplasm), no gene assigned.
- Glycerol [extracellular space] <=> Glycerol [periplasm]. Glycerol transport via diffusion (extracellular to periplasm), encoded by WP_005844881.1.
- H2O [extracellular space] <=> H2O [periplasm]. H2O transport via diffusion (extracellular to periplasm), encoded by WP_005844881.1 or WP_005846439.1 (can also be spontaneous).
- H2 [extracellular space] <=> H2 [periplasm]. Hydrogen transport via diffusion (extracellular to periplasm), encoded by WP_005844881.1.
- H+ [extracellular space] <=> H+ [periplasm]. Proton transport via diffusion (extracellular to periplasm), encoded by WP_005844881.1.
- Hexanoate (n-C6:0) [extracellular space] <=> Hexanoate (n-C6:0) [periplasm]. Hexanoate transport via diffusion (extracellular to periplasm), no gene assigned.
- Hypoxanthine [extracellular space] <=> Hypoxanthine [periplasm]. Hypoxanthine transport via diffusion (extracellular to periplasm), encoded by WP_005844881.1.
- L-Isoleucine [extracellular space] <=> L-Isoleucine [periplasm]. L-isoleucine transport via diffusion (extracellular to periplasm), encoded by WP_005844881.1.
- Myo-Inositol [extracellular space] <=> Myo-Inositol [periplasm]. Inositol transport via diffusion (extracellular to periplasm), no gene assigned.
- Potassium [extracellular space] <=> Potassium [periplasm]. Potassium transport via diffusion (extracellular to periplasm), encoded by WP_005844881.1.
- L-alanine-L-glutamate [extracellular space] <=> L-alanine-L-glutamate [periplasm]. L-alanyl-L-glutamate transport via diffusion (extracellular to periplasm), no gene assigned.
- Lactose [extracellular space] <=> Lactose [periplasm]. Lactose transport via diffusion (extracellular to periplasm), no gene assigned.
- L-Leucine [extracellular space] <=> L-Leucine [periplasm]. L-leucine transport via diffusion (extracellular to periplasm), encoded by WP_005844881.1.
- L-Lyxose [extracellular space] <=> L-Lyxose [periplasm]. L-Lyxose transport via diffusion (extracellular to periplasm), no gene assigned.
- Methanol [extracellular space] <=> Methanol [periplasm]. Methanol transport via diffusion (extracellular to periplasm), encoded by WP_005844881.1.
- Magnesium [extracellular space] <=> Magnesium [periplasm]. Magnesium (Mg+2) transport via diffusion (extracellular to periplasm), encoded by WP_005844881.1.
- Mn2+ [extracellular space] <=> Mn2+ [periplasm]. Manganese (Mn+2) transport via diffusion (extracellular to periplasm), encoded by WP_005844881.1.
- Methanesulfonate [extracellular space] <=> Methanesulfonate [periplasm]. Methanesulfonate transport via diffusion (extracellular to periplasm), encoded by WP_005844881.1.
- Sodium [extracellular space] <=> Sodium [periplasm]. Sodium transport via diffusion (extracellular to periplasm), encoded by WP_005844881.1.
- Ammonium [extracellular space] <=> Ammonium [periplasm]. Ammonia transport via diffusion (extracellular to periplasm), encoded by WP_005844881.1 (can also be spontaneous).
- Nickel [extracellular space] <=> Nickel [periplasm]. Nickel transport via diffusion (extracellular to periplasm), encoded by WP_005844881.1.
- NMN [extracellular space] <=> NMN [periplasm]. NMN transport via diffusion (extracellular to periplasm), no gene assigned.
- Nitrite [extracellular space] <=> Nitrite [periplasm]. Nitrite transport via diffusion (extracellular to periplasm), encoded by WP_005844881.1.
- Nitrate [extracellular space] <=> Nitrate [periplasm]. Nitrate transport via diffusion (extracellular to periplasm), encoded by WP_005844881.1.
- Phosphate [extracellular space] <=> Phosphate [periplasm]. Phosphate transport via diffusion (extracellular to periplasm), encoded by WP_005844881.1.
- (R)-Pantothenate [extracellular space] <=> (R)-Pantothenate [periplasm]. Pantothenate transport via diffusion (extracellular to periplasm), no gene assigned.
- Propionate (n-C3:0) [extracellular space] <=> Propionate (n-C3:0) [periplasm]. Propionate transport via diffusion, encoded by WP_005844881.1.
- L-Prolinylglycine [extracellular space] <=> L-Prolinylglycine [periplasm]. L-Prolinylglycine transport via diffusion (extracellular to periplasm), no gene assigned.
- Pyruvate [extracellular space] <=> Pyruvate [periplasm]. Pyruvate transport via diffusion (extracellular to periplasm), encoded by WP_005844881.1.
- D-Ribose [extracellular space] <=> D-Ribose [periplasm]. Ribose transport via diffusion (extracellular to periplasm), no gene assigned.
- Sulfate [extracellular space] <=> Sulfate [periplasm]. Sulfate transport via diffusion (extracellular to periplasm), encoded by WP_005844881.1.
- D-tartrate [extracellular space] <=> D-tartrate [periplasm]. D-tartrate transport via diffusion (extracellular to periplasm), no gene assigned.
- Thymidine [extracellular space] <=> Thymidine [periplasm]. Thymidine transport via diffusion (extracellular to periplasm), no gene assigned.
- UMP [extracellular space] <=> UMP [periplasm]. UMP transport via diffusion (extracellular to periplasm), no gene assigned.
- L-Valine [extracellular space] <=> L-Valine [periplasm]. L-valine transport via diffusion (extracellular to periplasm), encoded by WP_005844881.1.
- Xanthine [extracellular space] <=> Xanthine [periplasm]. Xanthine transport via diffusion (extracellular to periplasm), no gene assigned.
- Xanthosine [extracellular space] <=> Xanthosine [periplasm]. Xanthosine transport via diffusion (extracellular to periplasm), no gene assigned.
- D-Xylose [extracellular space] <=> D-Xylose [periplasm]. D-xylose transport via diffusion (extracellular to periplasm), no gene assigned.
- Zinc [extracellular space] <=> Zinc [periplasm]. Zinc (Zn+2) transport via diffusion (extracellular to periplasm), encoded by WP_005844881.1.